One subsystem of genome-scale metabolic model for Pseudomonas aeruginosa PAO1 (medeirosfilho1/Integration-paeruginosa), a genome-scale metabolic model of Pseudomonas aeruginosa PAO1: 9 reactions and 6 genes.

1. Aminoacetic acid:oxygen oxidoreductase (deaminating), EC 1.4.3.19, 1.4.3.2, 1.4.3.3
   H2O + O2 + Glycine → NH3 + H2O2 + Glyoxalate  (cytosol)
   Genes: PA4548
   Note: PROTEIN_ASSOCIATION: PA4548
PROTEIN_CLASS: 1.4.3.19
SOURCE: iMO1056|Opt208964
DGR: -21.56
DGR_ERROR: 1.05
KEGG: R00366
METACYC: L-AMINO-ACID-OXIDASE-RXN.c.chlamyexp.GLY_GLYOX
BIGG: GLYO1
IMO1056: GLYO1
KEGG_PATHWAY: Glycine, serine and threonine metabolism
METACYC_PATHWAY: null
MODELSEED_PATHWAY: null
REFERENCES: null

2. ATP:thiamine phosphotransferase, EC 2.7.1.89
   ATP + Thiamin → ADP + Thiamine phosphate  (cytosol)
   Genes: null
   Note: PROTEIN_ASSOCIATION: null
PROTEIN_CLASS: 2.7.1.89
SOURCE: iMO1056
DGR: -14.03
DGR_ERROR: 0.24
KEGG: R02134
METACYC: THIKIN-RXN.c
BIGG: TMK|TMKr
IMO1056: TMKr
KEGG_PATHWAY: Thiamine metabolism
METACYC_PATHWAY: Biosynthesis|Cofactor-Biosynthesis|PWY-6896|Thiamin-Salvage|Thiamine-Biosynthesis|Vitamin-Biosynthesis
MODELSEED_PATHWAY: Scenario:Thiamin biosynthesis/AIR to HydroxymethylpyrimidinePP;Scenario:Thiamin biosynthesis/HydroxymethylpyrimidinePP to ThiaminPP
REFERENCES: null

3. 2-Methyl-4-amino-5-hydroxymethylpyrimidine-diphosphate:4-methyl-5-, EC 2.5.1.3
   PPi + Thiamine phosphate ⇌ H+ + 4-Methyl-5--2-phosphoethyl-thiazole + 4-Amino-2-methyl-5-diphosphomethylpyrimidine  (cytosol)
   Genes: thiE
   Note: PROTEIN_ASSOCIATION: ThiE
PROTEIN_CLASS: 2.5.1.3
SOURCE: iMO1056|Opt208964
DGR: -9.6
DGR_ERROR: 1.03
KEGG: R03223
METACYC: THI-P-SYN-RXN.c
BIGG: THI6_2|TMPPP
IMO1056: TMPPP
KEGG_PATHWAY: Thiamine metabolism
METACYC_PATHWAY: Biosynthesis|Cofactor-Biosynthesis|PWY-6897|PWY-6908|THISYNARA-PWY|Thiamin-Salvage|Thiamine-Biosynthesis|Vitamin-Biosynthesis
MODELSEED_PATHWAY: Scenario:Thiamin biosynthesis/AIR to HydroxymethylpyrimidinePP;Scenario:Thiamin biosynthesis/HydroxymethylpyrimidinePP to ThiaminPP
REFERENCES: null

4. 1-Deoxy-D-xylulose-5-phosphate pyruvate-lyase (carboxylating), EC 2.2.1.7
   Pyruvate + H+ + Glyceraldehyde3-phosphate → CO2 + 1-deoxy-D-xylulose5-phosphate  (cytosol)
   Genes: dxs
   Note: PROTEIN_ASSOCIATION: Dxs
PROTEIN_CLASS: 2.2.1.7
SOURCE: Opt208964
DGR: -8.11
DGR_ERROR: 0.6
KEGG: R05636
METACYC: DXS-RXN.c
BIGG: DXPS
IMO1056: DXPS
KEGG_PATHWAY: Terpenoid backbone biosynthesis
METACYC_PATHWAY: Biosynthesis|Cofactor-Biosynthesis|DITERPENOID-SYN|GGPP-Biosynthesis|NONMEVIPP-PWY|Other-biosynthesis|PWY-5121|PWY-6270|PWY-6891|PWY-6892|PWY-6895|PWY0-845|PYRIDOXSYN-PWY|Polyprenyl-Biosynthesis|SECONDARY-METABOLITE-BIOSYNTHESIS|THISYN-PWY|Terpenoid-Biosynthesis|Thiamine-Biosynthesis|Vitamin-B6-Biosynthesis|Vitamin-Biosynthesis
MODELSEED_PATHWAY: Scenario:Pyridoxin (Vitamin B6) Biosynt

5. glycine oxidase, EC 1.4.3.19
   Glycine → 3 H+ + Iminoglycine  (cytosol)
   Genes: PA4548
   Note: PROTEIN_ASSOCIATION: PA4548
PROTEIN_CLASS: 1.4.3.19
SOURCE: Opt208964
DGR: -35.88
DGR_ERROR: 1.66
KEGG: R07463
METACYC: null
BIGG: null
IMO1056: null
KEGG_PATHWAY: Thiamine metabolism
METACYC_PATHWAY: null
MODELSEED_PATHWAY: Scenario:Thiamin biosynthesis/AIR to HydroxymethylpyrimidinePP;Scenario:Thiamin biosynthesis/HydroxymethylpyrimidinePP to ThiaminPP
REFERENCES: null

6. 4-amino-5-hydroxymethyl-2-methylpyrimidine synthetase
   H2O + AIR ⇌ 0.5 O2 + Phosphate + 2 H+ + Glycolaldehyde + Toxopyrimidine  (cytosol)
   Genes: thiC
   Note: PROTEIN_ASSOCIATION: ThiC
PROTEIN_CLASS: 4.1.99.17
SOURCE: iMO1056|Opt208964
DGR: 13.2329
DGR_ERROR: 2.36123
KEGG: null
METACYC: null
BIGG: null
IMO1056: AHMMPS
KEGG_PATHWAY: null
METACYC_PATHWAY: null
MODELSEED_PATHWAY: null
REFERENCES: null

7. ATP:4-amino-5-hydroxymethyl-2-methylpyrimidine 5-phosphotransferase, EC 2.7.1.49
   ATP + Toxopyrimidine → ADP + 4-Amino-5-phosphomethyl-2-methylpyrimidine  (cytosol)
   Genes: thiD
   Note: PROTEIN_ASSOCIATION: ThiD
PROTEIN_CLASS: 2.7.1.49
SOURCE: iMO1056|Opt208964
DGR: -14.03
DGR_ERROR: 0.24
KEGG: R03471
METACYC: OHMETPYRKIN-RXN.c
BIGG: HMPK1|THI20_1|THI21|THI22
IMO1056: HMPK1
KEGG_PATHWAY: Thiamine metabolism
METACYC_PATHWAY: Biosynthesis|Cofactor-Biosynthesis|PWY-6897|PWY-6910|Thiamin-Salvage|Thiamine-Biosynthesis|Vitamin-Biosynthesis
MODELSEED_PATHWAY: Scenario:Thiamin biosynthesis/AIR to HydroxymethylpyrimidinePP;Scenario:Thiamin biosynthesis/HydroxymethylpyrimidinePP to ThiaminPP
REFERENCES: null

8. ATP:4-amino-2-methyl-5-phosphomethylpyrimidine phosphotransferase, EC 2.7.4.7
   ATP + 4-Amino-5-phosphomethyl-2-methylpyrimidine → ADP + 4-Amino-2-methyl-5-diphosphomethylpyrimidine  (cytosol)
   Genes: thiD
   Note: PROTEIN_ASSOCIATION: ThiD
PROTEIN_CLASS: 2.7.1.49
SOURCE: iMO1056|Opt208964
DGR: 9.53
DGR_ERROR: 2
KEGG: R04509
METACYC: PYRIMSYN3-RXN.c
BIGG: PMPK|THI20_2
IMO1056: PMPK
KEGG_PATHWAY: Thiamine metabolism
METACYC_PATHWAY: Biosynthesis|Cofactor-Biosynthesis|PWY-6890|PWY-6895|PWY-6897|PWY-6910|THISYN-PWY|THISYNARA-PWY|Thiamin-Salvage|Thiamine-Biosynthesis|Vitamin-Biosynthesis
MODELSEED_PATHWAY: Scenario:Thiamin biosynthesis/AIR to HydroxymethylpyrimidinePP;Scenario:Thiamin biosynthesis/HydroxymethylpyrimidinePP to ThiaminPP
REFERENCES: null

9. L-Lysine:oxygen oxidoreductase(deaminating), EC 1.4.3.14
   H2O + O2 + L-Lysine → NH3 + H2O2 + 2-Oxo-6-aminocaproate  (cytosol)
   Genes: PA4548
   Note: PROTEIN_ASSOCIATION: PA4548
PROTEIN_CLASS: 1.4.3.19
SOURCE: Curation
DGR: -23.02
DGR_ERROR: 1.06
KEGG: R00447
METACYC: L-LYSINE-OXIDASE-RXN.c
BIGG: null
IMO1056: null
KEGG_PATHWAY: Lysine degradation|Tropane, piperidine and pyridine alkaloid biosynthesis
METACYC_PATHWAY: Amino-Acid-Degradation|Degradation|LYSINE-DEG|PWY-5311|PWY-5327
MODELSEED_PATHWAY: null
REFERENCES: null

Genes: PA4548, null, thiE, thiD, dxs, thiC

Subsystem: Thiamine metabolism